Aminosugar metabolism in Streptococcus cristatus LRIIBV4
Subsystem of AGORA2 Streptococcus cristatus LRIIBV4, a genome-scale metabolic model of Streptococcus cristatus LRIIBV4, version 2.01. It holds 14 reactions and 14 genes.

- N-acetylneuraminate => N-acetyl-D-mannosamine + Pyruvate in the cytosol. N-Acetylneuraminate lyase (EC 4.1.3.3), encoded by ADF95_RS03505. Rhea 23299; KEGG R01811; MetaNetX MNXR95296.
- N-acetyl-D-mannosamine + ATP => N-acetyl-D-mannosamine 6-phosphate(2-) + ADP + proton in the cytosol. N-Acetyl-D-Mannosamine Kinase (EC 2.7.1.60), encoded by ADF95_RS05765 or ADF95_RS03510. Rhea 25256; KEGG R02705; MetaNetX MNXR95805.
- N-acetyl-D-mannosamine 6-phosphate(2-) <=> N-acetyl-D-glucosamine 6-phosphate(2-) in the cytosol. N-acetylmannosamine 6-phosphate epimerase (EC 5.1.3.9), encoded by ADF95_RS03470. MetaNetX MNXR81674.
- N-acetyl-D-glucosamine 6-phosphate(2-) + Water => Acetate + D-Glucosamine 6-phosphate in the cytosol. N-Acetylglucosamine-6-Phosphate Deacetylase (EC 3.5.1.25), encoded by ADF95_RS04640. Rhea 22939; KEGG R02059; MetaNetX MNXR95528.
- D-Glucosamine 6-phosphate + Water => D-Fructose 6-phosphate + Ammonium in the cytosol. Glucosamine-6-Phosphate Deaminase (EC 3.5.99.6), encoded by ADF95_RS06960. Rhea 12175; KEGG R00765; MetaNetX MNXR99905.
- D-Fructose 6-phosphate + L-glutamine => D-Glucosamine 6-phosphate + L-glutamate in the cytosol. Glutamine-Fructose-6-Phosphate Transaminase (EC 2.6.1.16), encoded by ADF95_RS03110. MetaNetX MNXR100107.
- N,N-diacetylchitobiose + Water <=> 2 N-acetyl-D-glucosamine in the cytosol. Hexosaminidase (EC 3.2.1.52), encoded by ADF95_RS03215. MetaNetX MNXR5635.
- N-acetyl-D-glucosamine + ATP => N-acetyl-D-glucosamine 6-phosphate(2-) + ADP + proton in the cytosol. N-Acetylglucosamine Kinase (EC 2.7.1.59), no gene assigned. Rhea 17420; KEGG R01201; MetaNetX MNXR95249.
- N-acetylneuraminate + CTP => CMP-N-acetyl-beta-neuraminate(2-) + Diphosphate in the cytosol. CMP Sialic Acid Synthase (EC 2.7.7.43), encoded by ADF95_RS07395. MetaNetX MNXR68555.
- N-Acetyl-D-glucosamine 1-phosphate + proton + UTP => Diphosphate + UDP-N-acetyl-alpha-D-glucosamine(2-) in the cytosol. UDP-N-Acetylglucosamine Diphosphorylase (EC 2.7.7.23), encoded by ADF95_RS08830 and ADF95_RS08830. MetaNetX MNXR105033.
- UDP-N-acetyl-alpha-D-glucosamine(2-) <=> UDP-N-acetyl-D-mannosamine in the cytosol. UDP-N-acetylglucosamine 2-epimerase (EC 5.1.3.14), no gene assigned. MetaNetX MNXR55976.
- UDP-N-acetyl-D-mannosamine + Undecaprenyl diphospho N-acetyl-glucosamine <=> N-Acetyl-beta-D-mannosaminyl-1,4-N-acetyl-D- glucosaminyldiphosphoundecaprenol + proton + UDP in the cytosol. beta-1,4-N-acetylmannosaminyltransferase (EC 2.4.1.187), no gene assigned. MetaNetX MNXR71097.
- UDP-N-acetyl-alpha-D-glucosamine(2-) <=> UDP-N-acetyl-D-galactosamine(2-) in the cytosol. UDP-N-Acetylglucosamine 4-Epimerase (EC 5.1.3.7), encoded by ADF95_RS08005 or ADF95_RS00945. MetaNetX MNXR55978.
- Phosphoenolpyruvate + UDP-N-acetyl-alpha-D-glucosamine(2-) <=> hydrogenphosphate + UDP-N-acetyl-3-O-(1-carboxyvinyl)-D-glucosamine in the cytosol. UDP-N-acetylglucosamine 1-carboxyvinyltransferase (EC 2.5.1.7), encoded by ADF95_RS02805 or ADF95_RS00820. MetaNetX MNXR55980.

Genes: ADF95_RS03505, ADF95_RS04640, ADF95_RS03215, ADF95_RS03470, ADF95_RS05765, ADF95_RS03510, ADF95_RS07395, ADF95_RS06960, ADF95_RS03110, ADF95_RS08005, ADF95_RS00945, ADF95_RS02805, ADF95_RS00820, ADF95_RS08830